Pathway: Terpenoid backbone biosynthesis - Blattabacterium sp. (Cryptocercus kyebangensis)
KEGG pathway blck00900
Organism: Blattabacterium sp. (Cryptocercus kyebangensis) (Prokaryotes > Bacteria > Bacteroidota > Blattabacterium)
Derived from the reference map by orthology, which does not show that the pathway is active here.
Class: Metabolism > Metabolism of terpenoids and polyketides

Reactions
  (R)-Mevalonate => (R)-5-Phosphomevalonate. ATP + (R)-Mevalonate <=> ADP + (R)-5-Phosphomevalonate (R02245, EC 2.7.1.36). Catalysed by mevalonate kinase: DM815_00400.
  Isopentenyl diphosphate <=> Dimethylallyl diphosphate (R01123, EC 5.3.3.2). Catalysed by isopentenyl-diphosphate Delta-isomerase: DM815_00930.
  trans,trans-Farnesyl diphosphate => di-trans,poly-cis-Undecaprenyl diphosphate. trans,trans-Farnesyl diphosphate + 8 Isopentenyl diphosphate <=> di-trans,poly-cis-Undecaprenyl diphosphate + 8 Diphosphate (R06447, EC 2.5.1.31). Catalysed by undecaprenyl diphosphate synthase: DM815_00410.
  trans,trans-Farnesyl diphosphate => all-trans-Octaprenyl diphosphate. trans,trans-Farnesyl diphosphate + 5 Isopentenyl diphosphate <=> all-trans-Octaprenyl diphosphate + 5 Diphosphate (R09248, EC 2.5.1.90). Catalysed by octaprenyl-diphosphate synthase: DM815_01490.
